One subsystem of Path2Models BMID000000142226, a genome-scale metabolic model of Azoarcus sp. KH32C: 1 reaction and 4 genes.
The model assigns no subsystems; reactions are grouped by the KEGG pathway of their KEGG reaction, so a group may be only a fragment of its pathway. Arrows are two-way because the pipeline did not curate directions.

1. Acetyl-CoA:carbon-dioxide ligase (ADP-forming), EC 6.4.1.2
   H(+) + malonyl-CoA(5-) + ADP + phosphate <-> acetyl-CoA(4-) + ATP + bicarbonate  (intracellular)
   Genes: AZKH_3106 or AZKH_3688 or AZKH_3746 or AZKH_3747

Genes: AZKH_3106, AZKH_3688, AZKH_3746, AZKH_3747

Subsystem: Tetracycline biosynthesis